ArabidopsisCoreModel (emilpaulitz/PCM): cytokinin biosynthesis,MetaCyc:trans-zeatin biosynthesis
Organism: Arabidopsis thaliana
3 reactions and 5 genes.

- 2 H+ + Adenosine 5-phosphate + Dimethylallyl_diphosphate => Diphosphate, Pyrophosphate + N6-Prenyladenosine 5'-phosphate in the chloroplast. 2-isopentenyl-diphosphate:AMP delta2-isopentenyltransferase (EC 2.5.1.27), encoded by IPT6 [At1g25410] or IPT1 [At1g68460].
- 3 H+ + Adenosine diphosphate + Dimethylallyl_diphosphate => Diphosphate, Pyrophosphate + N6-Prenyladenosine 5'-diphosphate in the chloroplast. dimethylallyl-diphosphate:ADP dimethylallyltransferase (EC 2.5.1.112), encoded by IPT6 [At1g25410] or IPT8 [At3g19160] or IPT3 [At3g63110] or IPT5 [At5g19040].
- 4 H+ + Adenosine triphosphate + Dimethylallyl_diphosphate => Diphosphate, Pyrophosphate + N6-Prenyladenosine 5'-triphosphate in the chloroplast. dimethylallyl-diphosphate:ATP dimethylallyltransferase (EC 2.5.1.112), encoded by IPT6 [At1g25410] or IPT8 [At3g19160] or IPT3 [At3g63110] or IPT5 [At5g19040].

Genes: IPT6, IPT1, IPT8, IPT3, IPT5